Teichoic acid biosynthesis - Salmonella enterica subsp. enterica serovar Typhimurium DT104
KEGG pathway send00552
Organism: Salmonella enterica subsp. enterica serovar Typhimurium DT104 (Prokaryotes > Bacteria > Enterobacteria > Salmonella)
The steps and any description are KEGG's general ones. This genome's genes are matched to them by orthology.
Class: Metabolism > Glycan biosynthesis and metabolism

Teichoic acids (TAs) are a class of cell surface glycopolymers found in the cell wall of Gram-positive bacteria. They are anionic polymers consisting of glycerol phosphate (GroP) or ribitol phosphate (RboP) repeat units linked by phosphodiester bonds. There are two types of teichoic acids: wall teichoic acid (WTA), which is attached to peptidoglycan by a disaccharide linkage unit, and lipoteichoic acid (LTA), which is attached to the plasma membrane by the Glc-DAG anchor. The repat units of both WTA and LTA may further be modified by glycosyl residues and/or D-alanine esters, generating structural variations.

Reactions
di-trans,poly-cis-Undecaprenyl diphosphate => di-trans,poly-cis-Undecaprenyl phosphate. di-trans,poly-cis-Undecaprenyl diphosphate + H2O <=> di-trans,poly-cis-Undecaprenyl phosphate + Orthophosphate (R05627, EC 3.6.1.27). Catalysed by undecaprenyl-diphosphatase: bacA (DT104_32021); undecaprenyl-diphosphatase: ybjG (DT104_08801).
UDP-N-acetyl-D-glucosamine + di-trans,poly-cis-Undecaprenyl phosphate => N-Acetyl-alpha-D-glucosaminyl-diphospho-ditrans,octacis-undecaprenol. UDP-N-acetyl-D-glucosamine + di-trans,poly-cis-Undecaprenyl phosphate <=> N-Acetyl-alpha-D-glucosaminyl-diphospho-ditrans,octacis-undecaprenol + UMP (R12859, EC 2.7.8.33). Catalysed by UDP-GlcNAc:undecaprenyl-phosphate/decaprenyl-phosphate GlcNAc-1-phosphate transferase: rfe (DT104_39361).

Compounds on the reference map, across all species
UDP-N-acetyl-alpha-D-glucosamine; Choline; D-Alanine; CDP-choline; Phosphatidylglycerol; CDP-glycerol; Choline phosphate; 1,2-Diacyl-sn-glycerol; CDP-ribitol; di-trans,poly-cis-Undecaprenyl diphosphate; UDP-2-acetamido-4-dehydro-2,6-dideoxyglucose; di-trans,poly-cis-Undecaprenyl phosphate; N-Acetyl-beta-D-mannosaminyl-(1->4)-N-acetyl-alpha-D-glucosaminyl-diphospho-ditrans,octacis-undecaprenol; UDP-D-glucose; UDP-D-galactose; UDP-N-acetyl-D-glucosamine; UDP-N-acetyl-D-galactosamine; UDP-N-acetyl-D-mannosamine; beta-GlcNAc-P-undecaprenol; N-Acetyl-alpha-D-glucosaminyl-diphospho-ditrans,octacis-undecaprenol; 4-O-[(2R)-1-Glycerophospho]-N-acetyl-beta-D-mannosaminyl-(1->4)-N-acetyl-alpha-D-glucosaminyl-diphospho-ditrans,octacis-undecaprenol; PolyGroP-WTA; alpha-Glycosylated WTA; Und-PP-GlcNAc-ManNAc-GroP-RboP; PolyRboP-WTA; beta-Glycosylated WTA; (Ala)1 (Glc)1 (GlcNAc)1 (Gro)1 (ManNAc)1 (Rib-ol)2 (*)1 (P)3 (PP-Und)1; (GlcNAc)1 (Gro)2 (ManNAc)1 (P)2 (PP-Und)1; (GlcNAc)1 (Gro)2 (ManNAc)1 (Rib-ol)1 (*)1 (P)3 (PP-Und)1; alpha-O-GlcNAcylated WTA; (Ala)1 (GlcNAc)2 (Gro)2 (ManNAc)1 (Rib-ol)1 (*)1 (P)3 (PP-Und)1; beta-O-GlcNAcylated WTA; (Ala)1 (GlcNAc)2 (Gro)2 (ManNAc)1 (Rib-ol)1 (*)1 (P)3 (PP-Und)1; (GlcNAc)2 (Gro)2 (ManNAc)1 (Rib-ol)1 (*)1 (P)3 (PP-Und)1; (Ala)1 (GlcNAc)2 (Gro)2 (ManNAc)1 (Rib-ol)1 (*)1 (P)3 (PP-Und)1; (Ala)1 (Glc)1 (GlcNAc)1 (Gro)2 (ManNAc)1 (*)1 (P)2 (PP-Und)1; beta-Glc-DAG; Glc2-DAG; GroP-Glc2DAG; Polyglycerolphosphate lipoteichoic acid; (DAG)1 (Glc)2 (GlcNAc)1 (Gro)2 (*)1 (P)2; (Ala)1 (DAG)1 (Glc)2 (GlcNAc)1 (Gro)2 (*)1 (P)2; alpha-Glc-DAG; GalGlc-DAG; GroP-Gal-Glc-DAG; Polyglycerolphosphate lipoteichoic acid; Und-P-Gal; (DAG)1 (Gal)2 (Glc)1 (Gro)2 (*)1 (P)2; (Ala)1 (DAG)1 (Gal)2 (Glc)1 (Gro)2 (*)1 (P)2; UDP-AATGal; (FucNAc4N)1 (PP-Und)1; (FucNAc4N)1 (Glc)1 (PP-Und)1; (FucNAc4N)1 (Glc)1 (Rib-ol)1 (P)1 (PP-Und)1; (FucNAc4N)1 (GalNAc)1 (Glc)1 (Rib-ol)1 (P)1 (PP-Und)1; (FucNAc4N)1 (GalNAc)2 (Glc)1 (Rib-ol)1 (P)1 (PP-Und)1; (Cho)1 (FucNAc4N)1 (GalNAc)2 (Glc)1 (Rib-ol)1 (P)2 (PP-Und)1; (Cho)2 (FucNAc4N)1 (GalNAc)2 (Glc)1 (Rib-ol)1 (P)3 (PP-Und)1; (Cho)4 (FucNAc4N)2 (GalNAc)4 (Glc)2 (Rib-ol)2 (*)1 (P)6 (PP-Und)1; (Cho)4 (DAG)1 (FucNAc4N)2 (GalNAc)4 (Glc)3 (Rib-ol)2 (*)1 (P)6

Related pathways
Glycerolipid metabolism; Terpenoid backbone biosynthesis
